# Oxidative phosphorylation - Bartonella sp. JB15
KEGG pathway bart00190
Organism: Bartonella sp. JB15 (Prokaryotes > Bacteria > Alphaproteobacteria > Bartonella)
Derived from the reference map by orthology, which does not show that the pathway is active here.
Class: Metabolism > Energy metabolism

[Genes]
BJB15x_005680: NADH dehydrogenase subunit
BJB15x_005690: NADH dehydrogenase subunit
BJB15x_005700: NADH dehydrogenase subunit

[Modules complete in this genome]
NADH:quinone oxidoreductase, prokaryotes (M00144)
Cytochrome o ubiquinol oxidase (M00417)
F-type ATPase, prokaryotes and chloroplasts (M00157)
